# Amino sugar and nucleotide sugar metabolism - Agrobacterium sp. CGMCC 11546
KEGG pathway agrc00520
Organism: Agrobacterium sp. CGMCC 11546 (Prokaryotes > Bacteria > Alphaproteobacteria > Agrobacterium)
Projected from a reference pathway through KEGG orthologs, so not all of it need apply to this organism.
Only part of this genome's gene assignments is listed here.
Class: Metabolism > Glycan biosynthesis and metabolism

[UDP-MurNAc biosynthesis, Fru-6P => UDP-MurNAc (module M00995, complete in this genome)]
1) D-Fructose 6-phosphate => D-Glucosamine 6-phosphate. Reaction R00768.
2) D-Glucosamine 6-phosphate <=> alpha-D-Glucosamine 1-phosphate. Reaction R02060.
3) alpha-D-Glucosamine 1-phosphate => N-Acetyl-alpha-D-glucosamine 1-phosphate. Acetyl-CoA + alpha-D-Glucosamine 1-phosphate <=> CoA + N-Acetyl-alpha-D-glucosamine 1-phosphate (R05332, EC 2.3.1.157). Catalysed by bifunctional UDP-N-acetylglucosamine pyrophosphorylase / glucosamine-1-phosphate N-acetyltransferase: glmU (GSF67_07955).
4) N-Acetyl-alpha-D-glucosamine 1-phosphate => UDP-N-acetyl-alpha-D-glucosamine. UTP + N-Acetyl-alpha-D-glucosamine 1-phosphate <=> Diphosphate + UDP-N-acetyl-alpha-D-glucosamine (R00416, EC 2.7.7.23). Catalysed by bifunctional UDP-N-acetylglucosamine pyrophosphorylase / glucosamine-1-phosphate N-acetyltransferase: glmU.
5) UDP-N-acetyl-alpha-D-glucosamine => UDP-N-acetyl-3-(1-carboxyvinyl)-D-glucosamine. Phosphoenolpyruvate + UDP-N-acetyl-alpha-D-glucosamine <=> UDP-N-acetyl-3-(1-carboxyvinyl)-D-glucosamine + Orthophosphate (R00660, EC 2.5.1.7). Catalysed by UDP-N-acetylglucosamine 1-carboxyvinyltransferase: murA (GSF67_01020).
6) UDP-N-acetyl-3-(1-carboxyvinyl)-D-glucosamine => UDP-N-acetylmuramate. UDP-N-acetylmuramate + NAD+ <=> UDP-N-acetyl-3-(1-carboxyvinyl)-D-glucosamine + NADH + H+ (R03191, EC 1.3.1.98). Catalysed by UDP-N-acetylmuramate dehydrogenase: murB (GSF67_09955). Alternatively: UDP-N-acetylmuramate + NADP+ <=> UDP-N-acetyl-3-(1-carboxyvinyl)-D-glucosamine + NADPH + H+ (R03192, EC 1.3.1.98). Catalysed by UDP-N-acetylmuramate dehydrogenase: murB.

[Further reactions]
UDP-D-xylose <=> UDP-L-arabinose. UDP-L-arabinose <=> UDP-D-xylose (R01473, EC 5.1.3.5). Catalysed by UDP-arabinose 4-epimerase: galE (GSF67_22555).
D-Fructose 6-phosphate <=> D-Mannose 6-phosphate. D-Mannose 6-phosphate <=> D-Fructose 6-phosphate (R00772, EC 5.3.1.8). Catalysed by mannose-6-phosphate isomerase: GSF67_22575.
UDP-glucose <=> UDP-alpha-D-galactose (R00291, EC 5.1.3.2). Catalysed by UDP-glucose 4-epimerase: galE (GSF67_00975), galE (GSF67_18455).
N-Acetyl-D-glucosamine 6-phosphate => D-Glucosamine 6-phosphate. N-Acetyl-D-glucosamine 6-phosphate + H2O <=> D-Glucosamine 6-phosphate + Acetate (R02059, EC 3.5.1.25). Catalysed by N-acetylglucosamine-6-phosphate deacetylase: nagA (GSF67_12670).
Chitobiose => N-Acetyl-D-glucosamine. Chitobiose + H2O <=> 2 N-Acetyl-D-glucosamine (R00022, EC 3.2.1.52). Catalysed by beta-N-acetylhexosaminidase: nagZ (GSF67_07545).
alpha-D-Glucose 6-phosphate <=> beta-D-Fructose 6-phosphate (R02740, EC 5.3.1.9). Catalysed by glucose-6-phosphate isomerase: GSF67_00410.
alpha-D-Glucose 6-phosphate <=> D-Fructose 6-phosphate (R13199, EC 5.3.1.9). Catalysed by glucose-6-phosphate isomerase: GSF67_00410.
D-Glucose 1-phosphate <=> ADP-glucose. ATP + D-Glucose 1-phosphate <=> Diphosphate + ADP-glucose (R00948, EC 2.7.7.27). Catalysed by glucose-1-phosphate adenylyltransferase: glgC (GSF67_18895).
D-Glucose 1-phosphate => dTDP-glucose. dTTP + D-Glucose 1-phosphate <=> Diphosphate + dTDP-glucose (R02328, EC 2.7.7.24). Catalysed by glucose-1-phosphate thymidylyltransferase: rfbA (GSF67_16520).

[Modules complete in this genome]
UDP-GlcNAc biosynthesis, prokaryotes, Fru-6P => UDP-GlcNAc (M00909)
UDP-MurNAc biosynthesis, Fru-6P => UDP-MurNAc (M00995)
UDP-Xyl/L-Ara biosynthesis, UDP-Glc => UDP-Xyl => UDP-L-Ala (M00997)
UDP-Galf biosynthesis, UDP-Glc => UDP-Galf (M01004)
GDP-Man biosynthesis, Fru-6P => GDP-Man (M01000)
